Generated by homology with MetaCyc database (JunGeng/Microbiota-D3): TCA cycle VIII (helicobacter)
Organism: Coprobacillus cateniformis
4 reactions and 3 genes.

1. fumarase;fumarate hydratase;fumarase C;fumarase A;fumarase B (FUMHYDR-RXN), EC 4.2.1.2
   (S)-malate ⇌ fumarate + H2O  (system)
   Genes: HMPREF0273_RS0104000 [WP_008790538.1]

2. citrate synthase (CITSYN-RXN), EC 2.3.3.16, 2.3.3.1
   acetyl-CoA + oxaloacetate + H2O → citrate + CoA + H+  (system)
   Genes: HMPREF0273_RS0102335 [WP_008789895.1]

3. citrate hydro-lyase;citrate dehydratase;citrate hydro-lyase (cis-aconitate-forming);aconitase;aconitate hydratase;Cytoplasmic aconitate hydratase (ACONITATEDEHYDR-RXN)
   citrate ⇌ cis-aconitate + H2O  (system)
   Genes: HMPREF0273_RS0106560 [WP_008787544.1]

4. D-threo-isocitrate hydro-lyase (cis-aconitate-forming);aconitate hydratase;aconitase (ACONITATEHYDR-RXN)
   cis-aconitate + H2O ⇌ D-threo-isocitrate  (system)
   Genes: HMPREF0273_RS0106560 [WP_008787544.1]

Genes: HMPREF0273_RS0104000, HMPREF0273_RS0102335, HMPREF0273_RS0106560